SRR9206137.asm1 (Gibbons-Lab/2021_microbiome_course_data): Transport, Outer Membrane Porin
Organism: an organism or community that the file does not name
85 reactions and 5 genes.
The model file names no subsystems; reactions are grouped by the subsystem or pathway that their identifiers have in BiGG, VMH, KEGG or MetaCyc, so a group may be only a fragment of its pathway.

reaction | equation | compartment | EC | gene rule | PMID
3AMP transport via diffusion (extracellular to periplasm) | 3 AMP [extracellular space] <-> 3 AMP [periplasm] | several | - | - | -
3CMP transport via diffusion (extracellular to periplasm) | 3 CMP [extracellular space] <-> 3 CMP [periplasm] | several | - | - | -
3GMP transport via diffusion (extracellular to periplasm) | Guanosine 3 phosphate [extracellular space] <-> Guanosine 3 phosphate [periplasm] | several | - | - | -
LalaDgluMdap (tripeptide) transport via diffusion (extracellular to periplasm) | L-alanine-D-glutamate-meso-2,6-diaminoheptanedioate [extracellular space] <-> L-alanine-D-glutamate-meso-2,6-diaminoheptanedioate [periplasm] | several | - | - | -
3UMP transport via diffusion (extracellular to periplasm) | 3 UMP [extracellular space] <-> 3 UMP [periplasm] | several | - | - | -
N-Acetyl-D-glucosamine transport via diffusion (extracellular to periplasm) | N-Acetyl-D-glucosamine [extracellular space] <-> N-Acetyl-D-glucosamine [periplasm] | several | - | - | -
Adenine transport via diffusion (extracellular to periplasm) | Adenine [extracellular space] <-> Adenine [periplasm] | several | - | - | -
AEP transport via diffusion extracellular to periplasm | 2-Aminoethylphosphonate [extracellular space] <-> 2-Aminoethylphosphonate [periplasm] | several | - | - | -
L-alanine transport via diffusion (extracellular to periplasm) | L-Alanine [extracellular space] <-> L-Alanine [periplasm] | several | - | - | -
GlcNAc-anhMurNAc transport via diffusion (extracellular to periplasm) | N-Acetyl-D-glucosamine(anhydrous)N-Acetylmuramic acid [extracellular space] <-> N-Acetyl-D-glucosamine(anhydrous)N-Acetylmuramic acid [periplasm] | several | - | - | -
L-arginine transport via diffusion (extracellular to periplasm) | L-Arginine [extracellular space] <-> L-Arginine [periplasm] | several | - | - | -
L-asparagine transport via diffusion (extracellular to periplasm) | L-Asparagine [extracellular space] <-> L-Asparagine [periplasm] | several | - | - | -
Butyrate transport via diffusion (extracellular to periplasm) | Butyrate (n-C4:0) [extracellular space] <-> Butyrate (n-C4:0) [periplasm] | several | - | - | -
Cadmium (Cd+2) transport via diffusion (extracellular to periplasm) | Cadmium [extracellular space] <-> Cadmium [periplasm] | several | - | - | -
Choline transport via diffusion (extracellular to periplasm) | Choline [extracellular space] <-> Choline [periplasm] | several | - | - | -
Cellobiose transport transport via diffusion extracellular to periplasm | Cellobiose [extracellular space] <-> Cellobiose [periplasm] | several | - | - | -
Chloramphenicol transport via diffusion (extracellular to periplasm) | Chloramphenicol [extracellular space] <-> Chloramphenicol [periplasm] | several | - | - | -
CO2 transport via diffusion (extracellular to periplasm) | CO2 [extracellular space] <-> CO2 [periplasm] | several | - | none (spontaneous) | -
L-carnitine transport via diffusion (extracellular to periplasm) | L-Carnitine [extracellular space] <-> L-Carnitine [periplasm] | several | - | - | -
Cyanide transport via diffusion (extracellular to periplasm) | Hydrogen cyanide [extracellular space] <-> Hydrogen cyanide [periplasm] | several | - | - | -
DAMP transport via diffusion (extracellular to periplasm) | DAMP [extracellular space] <-> DAMP [periplasm] | several | - | - | -
1,5-Diaminopentane transport via diffusion (extracellular to periplasm) | 1,5-Diaminopentane [extracellular space] <-> 1,5-Diaminopentane [periplasm] | several | - | - | -
Decanoate transport via diffusion (extracellular to periplasm) | Decanoate (n-C10:0) [extracellular space] <-> Decanoate (n-C10:0) [periplasm] | several | - | - | -
DCMP transport via diffusion (extracellular to periplasm) | DCMP [extracellular space] <-> DCMP [periplasm] | several | - | - | -
DGMP transport via diffusion (extracellular to periplasm) | DGMP [extracellular space] <-> DGMP [periplasm] | several | - | - | -
DIMP transport via diffusion (extracellular to periplasm) | DIMP C10H12N4O7P [extracellular space] <-> DIMP C10H12N4O7P [periplasm] | several | - | - | -
Doxorubicin transport via diffusion (extracellular to periplasm) | Doxorubicin [extracellular space] <-> Doxorubicin [periplasm] | several | - | - | -
Deoxyribose transport via diffusion extracellular to periplasm | Deoxyribose [extracellular space] <-> Deoxyribose [periplasm] | several | - | - | -
DTMP transport via diffusion (extracellular to periplasm) | DTMP [extracellular space] <-> DTMP [periplasm] | several | - | - | -
DUMP transport via diffusion (extracellular to periplasm) | DUMP [extracellular space] <-> DUMP [periplasm] | several | - | - | -
D-lactate transport via diffusion (extracellular to periplasm) | D-Lactate [extracellular space] <-> D-Lactate [periplasm] | several | - | - | -
Iron (II) transport via diffusion (extracellular to periplasm) | Fe2+ [extracellular space] <-> Fe2+ [periplasm] | several | - | k141_7_101 | -
D-fructose transport via diffusion (extracellular to periplasm) | D-Fructose [extracellular space] <-> D-Fructose [periplasm] | several | - | - | -
L-fucose transport via diffusion (extracellular to periplasm) | L-Fucose [extracellular space] <-> L-Fucose [periplasm] | several | - | - | -
Fusidic acid transport via diffusion (extracellular to periplasm) | Fusidic acid [extracellular space] <-> Fusidic acid [periplasm] | several | - | - | -
Beta D-galactose transport via diffusion (extracellular to periplasm) | Beta D-Galactose [extracellular space] <-> Beta D-Galactose [periplasm] | several | - | - | -
D-galactarte transport via diffusion (extracellular to periplasm) | D-Galactarate [extracellular space] <-> D-Galactarate [periplasm] | several | - | - | -
L-glutamine transport via diffusion (extracellular to periplasm) | L-Glutamine [extracellular space] <-> L-Glutamine [periplasm] | several | - | - | -
L-glutamate transport via diffusion (extracellular to periplasm) | L-Glutamate [extracellular space] <-> L-Glutamate [periplasm] | several | - | - | -
Glycerol-2-phosphate transport via diffusion (extracellular to periplasm) | Glycerol 2-phosphate [extracellular space] <-> Glycerol 2-phosphate [periplasm] | several | - | - | -
Glycolate transport via diffusion (extracellular to periplasm) | Glycolate [extracellular space] <-> Glycolate [periplasm] | several | - | - | -
Hydrogen peroxide transport via diffusion (external) | Hydrogen peroxide [extracellular space] <-> Hydrogen peroxide [periplasm] | several | - | none (spontaneous) | -
H2O transport via diffusion (extracellular to periplasm) | H2O [extracellular space] <-> H2O [periplasm] | several | - | none (spontaneous) | -
H2s transport via diffusion (extracellular to periplasm) | Hydrogen sulfide [extracellular space] <-> Hydrogen sulfide [periplasm] | several | - | - | -
Hydrogen transport via diffusion (extracellular to periplasm) | Hydrogen [extracellular space] <-> Hydrogen [periplasm] | several | - | k141_10_115 and k141_10_117 | -
L-histidine transport via diffusion (extracellular to periplasm) | L-Histidine [extracellular space] <-> L-Histidine [periplasm] | several | - | - | -
Hexanoate transport via diffusion (extracellular to periplasm) | Hexanoate (n-C6:0) [extracellular space] <-> Hexanoate (n-C6:0) [periplasm] | several | - | - | -
L-isoleucine transport via diffusion (extracellular to periplasm) | L-Isoleucine [extracellular space] <-> L-Isoleucine [periplasm] | several | - | - | -
Indole transport via diffusion (extracellular to periplasm) | Indole [extracellular space] <-> Indole [periplasm] | several | - | - | -
L-alanyl-D-glutamate transport via diffusion (extracellular to periplasm) | L-alanine-D-glutamate [extracellular space] <-> L-alanine-D-glutamate [periplasm] | several | - | - | -
L-alanyl-L-glutamate transport via diffusion (extracellular to periplasm) | L-alanine-L-glutamate [extracellular space] <-> L-alanine-L-glutamate [periplasm] | several | - | - | -
L-Lyxose transport via diffusion (extracellular to periplasm) | L-Lyxose [extracellular space] <-> L-Lyxose [periplasm] | several | - | - | -
L-lactate transport via diffusion (extracellular to periplasm) | L-Lactate [extracellular space] <-> L-Lactate [periplasm] | several | - | - | -
D-mannose transport via diffusion (extracellular to periplasm) | D-Mannose [extracellular space] <-> D-Mannose [periplasm] | several | - | - | -
Methanol transport via diffusion (extracellular to periplasm) | Methanol [extracellular space] <-> Methanol [periplasm] | several | - | none (spontaneous) | -
L-methionine transport via diffusion (extracellular to periplasm) | L-Methionine [extracellular space] <-> L-Methionine [periplasm] | several | - | - | -
Magnesium (Mg+2) transport via diffusion (extracellular to periplasm) | Magnesium [extracellular space] <-> Magnesium [periplasm] | several | - | k141_10_20 | -
Ammonia transport via diffusion (extracellular to periplasm) | Ammonium [extracellular space] <-> Ammonium [periplasm] | several | - | none (spontaneous) | -
Nitrite transport via diffusion (extracellular to periplasm) | Nitrite [extracellular space] <-> Nitrite [periplasm] | several | - | - | -
Nitrate transport via diffusion (extracellular to periplasm) | Nitrate [extracellular space] <-> Nitrate [periplasm] | several | - | - | -
Oxygen transport via diffusion (extracellular to periplasm) | O2 [extracellular space] <-> O2 [periplasm] | several | - | none (spontaneous) | -
Octanoate transport via diffusion (extracellular to periplasm) | Octanoate (n-C8:0) [extracellular space] <-> Octanoate (n-C8:0) [periplasm] | several | - | - | -
Phenethylacetaldehyde transport via diffusion (extracellular to periplasm) | Phenylacetaldehyde [extracellular space] <-> Phenylacetaldehyde [periplasm] | several | - | - | -
Phenethylamine transport via diffusion (extracellular to periplasm) | Phenethylamine [extracellular space] <-> Phenethylamine [periplasm] | several | - | - | -
L-Prolinylglycine transport via diffusion (extracellular to periplasm) | L-Prolinylglycine [extracellular space] <-> L-Prolinylglycine [periplasm] | several | - | - | -
L-proline transport via diffusion (extracellular to periplasm) | L-Proline [extracellular space] <-> L-Proline [periplasm] | several | - | - | -
Phospho-L-serine transport via diffusion (extracellular to periplasm) | O-Phospho-L-serine [extracellular space] <-> O-Phospho-L-serine [periplasm] | several | - | - | -
Ribose 5-phosphate transport via diffusion (extracellular to periplasm) | Alpha-D-Ribose 5-phosphate [extracellular space] <-> Alpha-D-Ribose 5-phosphate [periplasm] | several | - | - | -
L-rhamnose transport via diffusion (extracellular to periplasm) | L-Rhamnose [extracellular space] <-> L-Rhamnose [periplasm] | several | - | - | -
Selenate transport via diffusion (extracellular to periplasm) | Selenate [extracellular space] <-> Selenate [periplasm] | several | - | - | -
Selenite transport via diffusion (extracellular to periplasm) | Selenite [extracellular space] <-> Selenite [periplasm] | several | - | - | -
Sulfite transport via diffusion (extracellular to periplasm) | Sulfite [extracellular space] <-> Sulfite [periplasm] | several | - | - | -
Sulfate transport via diffusion (extracellular to periplasm) | Sulfate [extracellular space] <-> Sulfate [periplasm] | several | - | k141_47_59 | -
Sucrose transport transport via diffusion (extracellular to periplasm) | Sucrose [extracellular space] <-> Sucrose [periplasm] | several | - | - | -
Thiocyanate transport via diffusion (extracellular to periplasm) | Thiocyanate [extracellular space] <-> Thiocyanate [periplasm] | several | - | - | -
Phospho-L-threonine transport via diffusion (extracellular to periplasm) | L-Threonine O-3-phosphate [extracellular space] <-> L-Threonine O-3-phosphate [periplasm] | several | - | - | -
Trehalose transport via diffusion (extracellular to periplasm) | Trehalose [extracellular space] <-> Trehalose [periplasm] | several | - | - | -
Thiosulfate transport via diffusion (extracellular to periplasm) | Thiosulfate [extracellular space] <-> Thiosulfate [periplasm] | several | - | - | -
Tetracycline transport via diffusion (extracellular to periplasm) | Tetracycline [extracellular space] <-> Tetracycline [periplasm] | several | - | - | -
UDPglucose transport via diffusion (extracellular to periplasm) | UDPglucose [extracellular space] <-> UDPglucose [periplasm] | several | - | - | -
Uracil transport via diffusion (extracellular to periplasm) | Uracil [extracellular space] <-> Uracil [periplasm] | several | - | - | -
L-valine transport via diffusion (extracellular to periplasm) | L-Valine [extracellular space] <-> L-Valine [periplasm] | several | - | - | -
Xanthine transport via diffusion (extracellular to periplasm) | Xanthine [extracellular space] <-> Xanthine [periplasm] | several | - | - | -
XMP transport via diffusion (extracellular to periplasm) | Xanthosine 5'-phosphate [extracellular space] <-> Xanthosine 5'-phosphate [periplasm] | several | - | - | -
D-xylose transport via diffusion (extracellular to periplasm) | D-Xylose [extracellular space] <-> D-Xylose [periplasm] | several | - | - | -